2-Oxocarboxylic acid metabolism - Brevundimonas nasdae
KEGG pathway bnd01210
Organism: Brevundimonas nasdae (Prokaryotes > Bacteria > Alphaproteobacteria > Brevundimonas)
Derived from the reference map by orthology, which does not show that the pathway is active here.
Class: Pathway map

## Valine/isoleucine biosynthesis, pyruvate => valine / 2-oxobutanoate => isoleucine (module M00019, complete in this genome)
1) Pyruvate => (S)-2-Acetolactate. (S)-2-Acetolactate + CO2 <=> 2 Pyruvate (R00226, EC 2.2.1.6). Catalysed by acetolactate synthase I/II/III large subunit: ilvG (KWG56_10290); acetolactate synthase II small subunit: KWG56_10285.
2) (S)-2-Acetolactate <=> 3-Hydroxy-3-methyl-2-oxobutanoic acid (R05071, EC 1.1.1.86). Catalysed by ketol-acid reductoisomerase: ilvC (KWG56_05950), ilvC (KWG56_10295).
3) 3-Hydroxy-3-methyl-2-oxobutanoic acid => (R)-2,3-Dihydroxy-3-methylbutanoate. (R)-2,3-Dihydroxy-3-methylbutanoate + NADP+ <=> 3-Hydroxy-3-methyl-2-oxobutanoic acid + NADPH + H+ (R04440, EC 1.1.1.86). Catalysed by ketol-acid reductoisomerase: ilvC.
  Alternative to steps 2-3: (S)-2-Acetolactate => (R)-2,3-Dihydroxy-3-methylbutanoate. (R)-2,3-Dihydroxy-3-methylbutanoate + NADP+ <=> (S)-2-Acetolactate + NADPH + H+ (R04439, EC 1.1.1.86). Catalysed by ketol-acid reductoisomerase: ilvC.
4) (R)-2,3-Dihydroxy-3-methylbutanoate => 3-Methyl-2-oxobutanoic acid. (R)-2,3-Dihydroxy-3-methylbutanoate <=> 3-Methyl-2-oxobutanoic acid + H2O (R04441, EC 4.2.1.9). Catalysed by dihydroxy-acid dehydratase: KWG56_10300.
5) 3-Methyl-2-oxobutanoic acid <=> L-Valine. L-Valine + 2-Oxoglutarate <=> 3-Methyl-2-oxobutanoic acid + L-Glutamate (R01214, EC 2.6.1.42). Catalysed by branched-chain amino acid aminotransferase: KWG56_01070, KWG56_10280.
6) New starting compound: 2-Oxobutanoate => (S)-2-Aceto-2-hydroxybutanoate. Pyruvate + 2-Oxobutanoate <=> (S)-2-Aceto-2-hydroxybutanoate + CO2 (R08648, EC 2.2.1.6). Catalysed by acetolactate synthase I/II/III large subunit: ilvG; acetolactate synthase II small subunit: KWG56_10285.
7) (S)-2-Aceto-2-hydroxybutanoate <=> (R)-3-Hydroxy-3-methyl-2-oxopentanoate (R05069, EC 1.1.1.86). Catalysed by ketol-acid reductoisomerase: ilvC.
8) (R)-3-Hydroxy-3-methyl-2-oxopentanoate => (R)-2,3-Dihydroxy-3-methylpentanoate. (R)-2,3-Dihydroxy-3-methylpentanoate + NADP+ <=> (R)-3-Hydroxy-3-methyl-2-oxopentanoate + NADPH + H+ (R05068, EC 1.1.1.86). Catalysed by ketol-acid reductoisomerase: ilvC.
9) (R)-2,3-Dihydroxy-3-methylpentanoate => (S)-3-Methyl-2-oxopentanoic acid. (R)-2,3-Dihydroxy-3-methylpentanoate <=> (S)-3-Methyl-2-oxopentanoic acid + H2O (R05070, EC 4.2.1.9). Catalysed by dihydroxy-acid dehydratase: KWG56_10300.
10) (S)-3-Methyl-2-oxopentanoic acid <=> L-Isoleucine. L-Isoleucine + 2-Oxoglutarate <=> (S)-3-Methyl-2-oxopentanoic acid + L-Glutamate (R02199, EC 2.6.1.42). Catalysed by branched-chain amino acid aminotransferase: KWG56_01070, KWG56_10280.

## Citrate cycle, first carbon oxidation, oxaloacetate => 2-oxoglutarate (module M00010, complete in this genome)
1) Oxaloacetate + Acetyl-CoA => Citrate. Citrate + CoA <=> Acetyl-CoA + H2O + Oxaloacetate (R00351, EC 2.3.3.1). Catalysed by citrate synthase: gltA (KWG56_04815), KWG56_12460.
2) Citrate => Isocitrate. Citrate <=> cis-Aconitate + H2O (R01325, EC 4.2.1.3). Catalysed by aconitate hydratase: acnA (KWG56_15975); aconitate hydratase 2 / 2-methylisocitrate dehydratase: acnB (KWG56_15995). Then: Isocitrate <=> cis-Aconitate + H2O (R01900, EC 4.2.1.3). Catalysed by aconitate hydratase: acnA; aconitate hydratase 2 / 2-methylisocitrate dehydratase: acnB. Alternatively: Citrate <=> Isocitrate (R01324, EC 4.2.1.3). Catalysed by aconitate hydratase: acnA; aconitate hydratase 2 / 2-methylisocitrate dehydratase: acnB.
3) Isocitrate => 2-Oxoglutarate. Isocitrate + NADP+ <=> Oxalosuccinate + NADPH + H+ (R01899, EC 1.1.1.42). Catalysed by isocitrate dehydrogenase: KWG56_17640. Then: Oxalosuccinate <=> 2-Oxoglutarate + CO2 (R00268, EC 1.1.1.42). Catalysed by isocitrate dehydrogenase: KWG56_17640. Alternatively: Isocitrate + NADP+ <=> 2-Oxoglutarate + CO2 + NADPH + H+ (R00267, EC 1.1.1.42). Catalysed by isocitrate dehydrogenase: KWG56_17640.

## Ornithine biosynthesis, glutamate => ornithine (module M00028, complete in this genome)
1) L-Glutamate => N-Acetyl-L-glutamate. Acetyl-CoA + L-Glutamate <=> CoA + N-Acetyl-L-glutamate (R00259, EC 2.3.1.1). Catalysed by glutamate N-acetyltransferase / amino-acid N-acetyltransferase: argJ (KWG56_16925).
2) N-Acetyl-L-glutamate => N-Acetyl-L-glutamate 5-phosphate. ATP + N-Acetyl-L-glutamate <=> ADP + N-Acetyl-L-glutamate 5-phosphate (R02649, EC 2.7.2.8). Catalysed by acetylglutamate kinase: argB (KWG56_12960).
3) N-Acetyl-L-glutamate 5-phosphate => N-Acetyl-L-glutamate 5-semialdehyde. N-Acetyl-L-glutamate 5-semialdehyde + Orthophosphate + NADP+ <=> N-Acetyl-L-glutamate 5-phosphate + NADPH + H+ (R03443, EC 1.2.1.38). Catalysed by N-acetyl-gamma-glutamyl-phosphate reductase: argC (KWG56_05115).
4) N-Acetyl-L-glutamate 5-semialdehyde => N-Acetylornithine. N-Acetylornithine + 2-Oxoglutarate <=> N-Acetyl-L-glutamate 5-semialdehyde + L-Glutamate (R02283, EC 2.6.1.11). Catalysed by acetylornithine/N-succinyldiaminopimelate aminotransferase: KWG56_13355.
5) N-Acetylornithine => L-Ornithine. N-Acetylornithine + L-Glutamate <=> L-Ornithine + N-Acetyl-L-glutamate (R02282, EC 2.3.1.35). Catalysed by glutamate N-acetyltransferase / amino-acid N-acetyltransferase: argJ.

## Leucine biosynthesis, 2-oxoisovalerate => 2-oxoisocaproate (module M00432, complete in this genome)
1) 3-Methyl-2-oxobutanoic acid + Acetyl-CoA => alpha-Isopropylmalate. alpha-Isopropylmalate + CoA <=> Acetyl-CoA + 3-Methyl-2-oxobutanoic acid + H2O (R01213, EC 2.3.3.13). Catalysed by 2-isopropylmalate synthase: leuA (KWG56_12820).
2) alpha-Isopropylmalate => (2R,3S)-3-Isopropylmalate. alpha-Isopropylmalate <=> 2-Isopropylmaleate + H2O (R03968, EC 4.2.1.33). Catalysed by 3-isopropylmalate/(R)-2-methylmalate dehydratase large subunit: leuC (KWG56_10275); 3-isopropylmalate/(R)-2-methylmalate dehydratase small subunit: leuD (KWG56_10270). Then: (2R,3S)-3-Isopropylmalate <=> 2-Isopropylmaleate + H2O (R04001, EC 4.2.1.33). Catalysed by 3-isopropylmalate/(R)-2-methylmalate dehydratase large subunit: leuC; 3-isopropylmalate/(R)-2-methylmalate dehydratase small subunit: leuD.
3) (2R,3S)-3-Isopropylmalate => 4-Methyl-2-oxopentanoate. (2R,3S)-3-Isopropylmalate + NAD+ <=> (2S)-2-Isopropyl-3-oxosuccinate + NADH + H+ (R04426, EC 1.1.1.85). Catalysed by 3-isopropylmalate dehydrogenase: leuB (KWG56_10265). Then: 4-Methyl-2-oxopentanoate + CO2 <=> (2S)-2-Isopropyl-3-oxosuccinate (R01652). Non-enzymatic.

## Isoleucine biosynthesis, pyruvate => 2-oxobutanoate (module M00535, partly present)
1) Pyruvate => (R)-2-Methylmalate. Reaction R07399. No gene is listed for this step.
2) (R)-2-Methylmalate => 2-Methylmaleate. (R)-2-Methylmalate <=> 2-Methylmaleate + H2O (R03896, EC 4.2.1.35). Catalysed by 3-isopropylmalate/(R)-2-methylmalate dehydratase large subunit: leuC; 3-isopropylmalate/(R)-2-methylmalate dehydratase small subunit: leuD.
3) 2-Methylmaleate => D-erythro-3-Methylmalate. 2-Methylmaleate + H2O <=> D-erythro-3-Methylmalate (R03898, EC 4.2.1.35). Catalysed by 3-isopropylmalate/(R)-2-methylmalate dehydratase large subunit: leuC; 3-isopropylmalate/(R)-2-methylmalate dehydratase small subunit: leuD.
4) D-erythro-3-Methylmalate => 2-Oxobutanoate. 2-Oxobutanoate + CO2 + NADH + H+ <=> D-erythro-3-Methylmalate + NAD+ (R00994, EC 1.1.1.85). Catalysed by 3-isopropylmalate dehydrogenase: leuB.

## Further reactions
  L-Aspartate => 4-Phospho-L-aspartate. ATP + L-Aspartate <=> ADP + 4-Phospho-L-aspartate (R00480, EC 2.7.2.4). Catalysed by aspartate kinase: KWG56_16860.
  4-Phospho-L-aspartate => L-Aspartate 4-semialdehyde. L-Aspartate 4-semialdehyde + Orthophosphate + NADP+ <=> 4-Phospho-L-aspartate + NADPH + H+ (R02291, EC 1.2.1.11). Catalysed by aspartate-semialdehyde dehydrogenase: KWG56_15425, KWG56_16060.
  Links 2-Oxoglutarate + L-Phenylalanine and L-Glutamate + Phenylpyruvate. L-Phenylalanine + 2-Oxoglutarate <=> Phenylpyruvate + L-Glutamate (R00694, EC 2.6.1.1). Catalysed by aspartate aminotransferase: KWG56_06415.
  Links 2-Oxoglutarate + L-Tyrosine and L-Glutamate + 3-(4-Hydroxyphenyl)pyruvate. L-Tyrosine + 2-Oxoglutarate <=> 3-(4-Hydroxyphenyl)pyruvate + L-Glutamate (R00734, EC 2.6.1.1). Catalysed by aspartate aminotransferase: KWG56_06415.
  2-Oxoglutarate => Succinyl-CoA. 2-Oxoglutarate + CoA + NAD+ <=> Succinyl-CoA + CO2 + NADH + H+ (R08549, EC 1.2.1.105). Catalysed by 2-oxoglutarate dehydrogenase E1 component: KWG56_16800; dihydrolipoyl dehydrogenase: lpdA (KWG56_06085), lpdA (KWG56_08525), lpdA (KWG56_14595), lpdA (KWG56_15230); 2-oxoglutarate dehydrogenase E2 component (dihydrolipoamide succinyltransferase): odhB (KWG56_16805).
  2-Oxoadipate => Glutaryl-CoA. 2-Oxoadipate + CoA + NAD+ <=> Glutaryl-CoA + CO2 + NADH + H+ (R01933, EC 1.2.1.-). Catalysed by dihydrolipoyl dehydrogenase: lpdA; 2-oxoglutarate dehydrogenase E2 component (dihydrolipoamide succinyltransferase): odhB.
  Pyruvate => Acetyl-CoA. Pyruvate + CoA + NAD+ <=> Acetyl-CoA + CO2 + NADH + H+ (R00209, EC 1.2.1.104). Catalysed by pyruvate dehydrogenase E1 component subunit alpha: pdhA (KWG56_06110); pyruvate dehydrogenase E1 component subunit beta: KWG56_06105; dihydrolipoyl dehydrogenase: lpdA; pyruvate dehydrogenase E2 component (dihydrolipoyllysine-residue acetyltransferase): KWG56_06095.
  3-Methyl-2-oxobutanoic acid => 2-Methylpropanoyl-CoA. 3-Methyl-2-oxobutanoic acid + CoA + NAD+ <=> 2-Methylpropanoyl-CoA + CO2 + NADH + H+ (R01210, EC 1.2.1.25). Catalysed by 2-oxoisovalerate dehydrogenase E1 component subunit alpha: KWG56_14580; 2-oxoisovalerate dehydrogenase E1 component subunit beta: KWG56_14585; dihydrolipoyl dehydrogenase: lpdA; 2-oxoisovalerate dehydrogenase E2 component (dihydrolipoyl transacylase): KWG56_14590.
  2-Oxobutanoate <=> (S)-2-Aminobutanoate. (S)-2-Aminobutanoate + 2-Oxoglutarate <=> 2-Oxobutanoate + L-Glutamate (R10991, EC 2.6.1.42). Catalysed by branched-chain amino acid aminotransferase: KWG56_01070, KWG56_10280.
  (S)-3-Methyl-2-oxopentanoic acid => (S)-2-Methylbutanoyl-CoA. (S)-3-Methyl-2-oxopentanoic acid + CoA + NAD+ <=> (S)-2-Methylbutanoyl-CoA + CO2 + NADH + H+ (R03171, EC 1.2.1.25). Catalysed by 2-oxoisovalerate dehydrogenase E1 component subunit alpha: KWG56_14580; 2-oxoisovalerate dehydrogenase E1 component subunit beta: KWG56_14585; dihydrolipoyl dehydrogenase: lpdA; 2-oxoisovalerate dehydrogenase E2 component (dihydrolipoyl transacylase): KWG56_14590.
  Oxaloacetate <=> L-Aspartate. L-Aspartate + 2-Oxoglutarate <=> Oxaloacetate + L-Glutamate (R00355, EC 2.6.1.1). Catalysed by aspartate aminotransferase: KWG56_06415.
  alpha-Isopropylmalate => (2R,3S)-3-Isopropylmalate. (2R,3S)-3-Isopropylmalate <=> alpha-Isopropylmalate (R10170, EC 4.2.1.33). Catalysed by 3-isopropylmalate/(R)-2-methylmalate dehydratase large subunit: leuC; 3-isopropylmalate/(R)-2-methylmalate dehydratase small subunit: leuD.
  (2R,3S)-3-Isopropylmalate => 4-Methyl-2-oxopentanoate. (2R,3S)-3-Isopropylmalate + NAD+ <=> 4-Methyl-2-oxopentanoate + CO2 + NADH + H+ (R10052, EC 1.1.1.85). Catalysed by 3-isopropylmalate dehydrogenase: leuB.
  4-Methyl-2-oxopentanoate <=> L-Leucine. L-Leucine + 2-Oxoglutarate <=> 4-Methyl-2-oxopentanoate + L-Glutamate (R01090, EC 2.6.1.42). Catalysed by branched-chain amino acid aminotransferase: KWG56_01070, KWG56_10280.
  4-Methyl-2-oxopentanoate => 3-Methylbutanoyl-CoA. 4-Methyl-2-oxopentanoate + CoA + NAD+ <=> 3-Methylbutanoyl-CoA + CO2 + NADH + H+ (R01651, EC 1.2.1.25). Catalysed by 2-oxoisovalerate dehydrogenase E1 component subunit alpha: KWG56_14580; 2-oxoisovalerate dehydrogenase E1 component subunit beta: KWG56_14585; dihydrolipoyl dehydrogenase: lpdA; 2-oxoisovalerate dehydrogenase E2 component (dihydrolipoyl transacylase): KWG56_14590.
  2-(2'-Methylthio)ethylmalic acid <=> 3-(2'-Methylthio)ethylmalic acid (R08620, EC 4.2.1.170). Catalysed by 3-isopropylmalate/(R)-2-methylmalate dehydratase large subunit: leuC.
  Links 2-Oxo-5-methylthiopentanoic acid and Homomethionine. 2-Oxo-5-methylthiopentanoic acid + L-Amino acid <=> Homomethionine + 2-Oxo acid (R08622, EC 2.6.1.-). Catalysed by branched-chain amino acid aminotransferase: KWG56_01070, KWG56_10280.
  2-(3'-Methylthio)propylmalic acid <=> 3-(3'-Methylthio)propylmalic acid (R08624, EC 4.2.1.170). Catalysed by 3-isopropylmalate/(R)-2-methylmalate dehydratase large subunit: leuC.
  Links 2-Oxo-6-methylthiohexanoic acid and Dihomomethionine. 2-Oxo-6-methylthiohexanoic acid + L-Amino acid <=> Dihomomethionine + 2-Oxo acid (R08626, EC 2.6.1.-). Catalysed by branched-chain amino acid aminotransferase: KWG56_01070, KWG56_10280.
  2-(4'-Methylthio)butylmalic acid <=> 3-(4'-Methylthio)butylmalic acid (R08628, EC 4.2.1.170). Catalysed by 3-isopropylmalate/(R)-2-methylmalate dehydratase large subunit: leuC.
  2-(5'-Methylthio)pentylmalic acid <=> 3-(5'-Methylthio)pentylmalic acid (R08634, EC 4.2.1.170). Catalysed by 3-isopropylmalate/(R)-2-methylmalate dehydratase large subunit: leuC.
  2-(6'-Methylthio)hexylmalic acid <=> 3-(6'-Methylthio)hexylmalic acid (R08641, EC 4.2.1.170). Catalysed by 3-isopropylmalate/(R)-2-methylmalate dehydratase large subunit: leuC.
  2-(7'-Methylthio)heptylmalic acid <=> 3-(7'-Methylthio)heptylmalic acid (R08645, EC 4.2.1.170). Catalysed by 3-isopropylmalate/(R)-2-methylmalate dehydratase large subunit: leuC.

## Modules complete in this genome
  Valine/isoleucine biosynthesis, pyruvate => valine / 2-oxobutanoate => isoleucine (M00019)
  Ornithine biosynthesis, glutamate => ornithine (M00028)
  Citrate cycle, first carbon oxidation, oxaloacetate => 2-oxoglutarate (M00010)
  Citrate cycle, second carbon oxidation, 2-oxoglutarate => oxaloacetate (M00011)
  Leucine biosynthesis, 2-oxoisovalerate => 2-oxoisocaproate (M00432)
  Pyruvate oxidation, pyruvate => acetyl-CoA (M00307)
